Cardiolipin Biosynthesis CL(20:2(11Z,14Z)/22:5(4Z,7Z,10Z,13Z,16Z)/22:6(4Z,7Z,10Z,13Z,16Z,19Z)/22:6(4Z,7Z,10Z,13Z,16Z,19Z)) (SMP0340140)

Organism: Mus musculus
Category: Metabolite Pathway / Metabolic

Summary:
Cardiolipin (CL) is an important component of the inner mitochondrial membrane where it constitutes about 20% of the total lipid composition. It is essential for the optimal function of numerous enzymes that are involved in mitochondrial energy metabolism (Wikipedia). Cardiolipin biosynthesis occurs mainly in the mitochondria, but there also exists an alternative synthesis route for CDP-diacylglycerol that takes place in the endoplasmic reticulum. This second route may supplement this pathway. All membrane-localized enzymes are coloured dark green in the image. First, dihydroxyacetone phosphate (or glycerone phosphate) from glycolysis is used by the cytosolic enzyme glycerol-3-phosphate dehydrogenase [NAD(+)] to synthesize sn-glycerol 3-phosphate. Second, the mitochondrial outer membrane enzyme glycerol-3-phosphate acyltransferase esterifies an acyl-group to the sn-1 position of sn-glycerol 3-phosphate to form 1-acyl-sn-glycerol 3-phosphate (lysophosphatidic acid or LPA). Third, the enzyme 1-acyl-sn-glycerol-3-phosphate acyltransferase converts LPA into phosphatidic acid (PA or 1,2-diacyl-sn-glycerol 3-phosphate) by esterifying an acyl-group to the sn-2 position of the glycerol backbone. PA is then transferred to the inner mitochondrial membrane to continue cardiolipin synthesis. Fourth, magnesium-dependent phosphatidate cytidylyltransferase catalyzes the conversion of PA into CDP-diacylglycerol. Fifth, CDP-diacylglycerol--glycerol-3-phosphate 3-phosphatidyltransferase synthesizes phosphatidylglycerophosphate (PGP). Sixth, phosphatidylglycerophosphatase and protein-tyrosine phosphatase dephosphorylates PGP to form phosphatidylglycerol (PG). Last, cardiolipin synthase catalyzes the synthesis of cardiolipin by transferring a phosphatidyl group from a second CDP-diacylglycerol to PG. It requires a divalent metal cation cofactor.

References:
PMID 3027100, PMID 3755721, PMID 3015943, PMID 1721057, PMID 16682971, PMID 16141072